A KEGG organism pathway
Organism: Ehrlichia ruminantium Welgevonden (South Africa) (Prokaryotes > Bacteria > Alphaproteobacteria > Ehrlichia)
Derived from the reference map by orthology, which does not show that the pathway is active here.

## Reactions
  1-Acyl-sn-glycerol 3-phosphate => Phosphatidate. Phosphatidate + CoA <=> 1-Acyl-sn-glycerol 3-phosphate + Acyl-CoA (R02241, EC 2.3.1.51). Catalysed by 1-acyl-sn-glycerol-3-phosphate acyltransferase: probable_plsC (Erum0550).
  Acyl phosphate + sn-Glycerol 3-phosphate => 1-Acyl-sn-glycerol 3-phosphate. Acyl phosphate + sn-Glycerol 3-phosphate <=> 1-Acyl-sn-glycerol 3-phosphate + Orthophosphate (R12241, EC 2.3.1.275). Catalysed by acyl phosphate:glycerol-3-phosphate acyltransferase: Erum0150.
  Acyl-[acyl-carrier protein] => Acyl phosphate. Acyl-[acyl-carrier protein] + Orthophosphate <=> Acyl phosphate + Acyl-carrier protein (R12240, EC 2.3.1.274). Catalysed by phosphate acyltransferase: plsX (Erum5730).

Name of this pathway: Glycerolipid metabolism - Ehrlichia ruminantium Welgevonden (South Africa)
KEGG pathway eru00561
Class: Metabolism > Lipid metabolism
